One subsystem of SGB_006 (petemeng/metagenomics-best-practices), a genome-scale metabolic model of an organism or community that the file does not name: 7 reactions and 9 genes.

reaction | equation | compartment | EC | gene rule | PMID
L-cystathionine cysteine-lyase (deaminating; 2-oxobutanoate-forming) | H2O + Cystathionine -> NH3 + 2-Oxobutyrate + L-Cysteine | cytosol | 4.4.1.1, 4.4.1.28 | SGB_006__k141_19411_4 or SGB_006__k141_21056_3 or SGB_006__k141_37740_1 or SGB_006__k141_41346_4 or SGB_006__k141_43602_2 or SGB_006__k141_53070_2 or SGB_006__k141_55943_1 or SGB_006__k141_564_2 or SGB_006__k141_57235_3 | -
L-Cysteine hydrogen-sulfide-lyase (deaminating; pyruvate-forming) | H2O + L-Cysteine -> H+ + Pyruvate + NH3 + H2S | cytosol | 4.4.1.1, 4.4.1.28 | SGB_006__k141_19411_4 or SGB_006__k141_21056_3 or SGB_006__k141_37740_1 or SGB_006__k141_41346_4 or SGB_006__k141_43602_2 or SGB_006__k141_53070_2 or SGB_006__k141_55943_1 or SGB_006__k141_564_2 or SGB_006__k141_57235_3 | -
L-Cystine L-Cysteine-lyase (deaminating) | H2O + L-Cystine <-> Pyruvate + NH3 + Thiocysteine | cytosol | 4.4.1.1, 4.4.1.28 | SGB_006__k141_19411_4 or SGB_006__k141_21056_3 or SGB_006__k141_37740_1 or SGB_006__k141_41346_4 or SGB_006__k141_43602_2 or SGB_006__k141_53070_2 or SGB_006__k141_55943_1 or SGB_006__k141_564_2 or SGB_006__k141_57235_3 | -
Selenomethionine methanethiol-lyase (deaminating) | H2O + Selenomethionine <-> NH3 + 2-Oxobutyrate + Methaneselenol | cytosol | 4.4.1.1, 4.4.1.28 | SGB_006__k141_19411_4 or SGB_006__k141_21056_3 or SGB_006__k141_37740_1 or SGB_006__k141_41346_4 or SGB_006__k141_43602_2 or SGB_006__k141_53070_2 or SGB_006__k141_55943_1 or SGB_006__k141_564_2 or SGB_006__k141_57235_3 | -
Selenocystathionine Lysteine-lyase (deaminating) | H2O + Selenocystathionine <-> NH3 + 2-Oxobutyrate + Selenocysteine | cytosol | 4.4.1.1, 4.4.1.28 | SGB_006__k141_19411_4 or SGB_006__k141_21056_3 or SGB_006__k141_37740_1 or SGB_006__k141_41346_4 or SGB_006__k141_43602_2 or SGB_006__k141_53070_2 or SGB_006__k141_55943_1 or SGB_006__k141_564_2 or SGB_006__k141_57235_3 | -
2-Aminobut-2-enoate aminohydrolase (spontaneous) | H2O + 2-Aminobut-2-enoate -> NH3 + 2-Oxobutyrate | cytosol | 4.4.1.1, 4.4.1.28 | SGB_006__k141_19411_4 or SGB_006__k141_21056_3 or SGB_006__k141_37740_1 or SGB_006__k141_41346_4 or SGB_006__k141_43602_2 or SGB_006__k141_53070_2 or SGB_006__k141_55943_1 or SGB_006__k141_564_2 or SGB_006__k141_57235_3 | -
2-iminopropanoate deaminase | H2O + 2-iminiopropanoate -> Pyruvate + NH3 | cytosol | 3.5.99.10 | - | -

Genes: SGB_006__k141_19411_4, SGB_006__k141_21056_3, SGB_006__k141_37740_1, SGB_006__k141_41346_4, SGB_006__k141_43602_2, SGB_006__k141_53070_2, SGB_006__k141_55943_1, SGB_006__k141_564_2, SGB_006__k141_57235_3

Subsystem: L-cysteine degradation II